One subsystem of Model Exported from COBRA Toolbox (LucaKristinas/msc-thesis-metabolism-to-ecology), a genome-scale metabolic model of an organism or community that the file does not name: 76 reactions.

Boundary reactions, extracellular, both ways: alpha-D-Glucose; D-Xylose; D-Galactose; D-Fructose; Maltose; D-Ribose; L-Arabinose; Sucrose; Lactose; Melibiose; Raffinose; beta-D-galactopyranosyl-(1-3)-2-acetamido-2-deoxy-D-glucopyranose; beta-D-galactopyranosyl-(1-3)-2-acetamido-2-deoxy-D-galactose; Ammonium; Phosphate; magnesium; potassium; Fe2+; Fe3+; zinc; Calcium; Cu2+; Mn2+; molybdate; Co2+; Chloride; Methanethiol; L-Methionine; L-Cysteine; L-Leucine; L-Isoleucine; L-Valine; L-Histidine; L-Threonine; L-Tryptophan; L-Phenylalanine; L-Arginine; L-Tyrosine; L-Lysine; Glycine; L-Alanine; L-Serine; L-Proline; L-Glutamate; L-Glutamine; L-Aspartate; Cys-Gly; L-Methionine Sulfoxide; Shikimate; Thiamin; Biotin; 4-Aminobenzoate; Pantethine; Riboflavin; Nicotinamide; Nicotinate; Folate; Cob(I)alamin; Menaquinone 4; H2O; H+; Hydrogen sulfide; CO2; Acetate; Ethanol; Acetaldehyde; L-Lactate; Succinate; Hydrogen peroxide; Formate; Uracil; Xanthine; Hypoxanthine.
Boundary reactions, cytosol, both ways: acyl carrier protein.
Boundary reactions, cytosol, leaves the system: Glycolaldehyde; Uracil.

Subsystem: Exchange